One subsystem of AGORA2 Helicobacter pylori GAM42Ai, a genome-scale metabolic model of Helicobacter pylori GAM42Ai, version 2.01: 10 reactions and 10 genes.
Reactions are grouped by the subsystem they have in other AGORA2 strains.

reaction | equation | compartment | EC | gene rule | PMID
L-alanine dehydrogenase | L-alanine + Water + Nicotinamide adenine dinucleotide -> proton + Nicotinamide adenine dinucleotide - reduced + Ammonium + Pyruvate | cytoplasm | 1.4.1.1 | 1159052.3.275.peg | -
Alanine Racemase | L-alanine <-> D-alanine | cytoplasm | 5.1.1.1 | 1159052.3.287.peg | -
D-alanine--D-alanine ligase (EC 6.3.2.4) | 2 D-alanine + ATP -> ADP + D-Alanyl-D-alanine + proton + hydrogenphosphate | cytoplasm | 6.3.2.4 | - | -
D-Amino acid dehydrogenase | D-alanine + Flavin adenine dinucleotide oxidized + Water -> Flavin adenine dinucleotide reduced + Ammonium + Pyruvate | cytoplasm | 1.4.99.1 | HMPREF1424_RS06410 | -
Argininosuccinate Lyase | N(omega)-(L-Arginino)succinate <-> L-arginine + Fumarate | cytoplasm | 4.3.2.1 | 1159052.3.686_25.peg | -
L Aspartate ammonia ligase ADP forming, irreversible | L-aspartate + ATP + Ammonium -> ADP + L-asparagine + proton + hydrogenphosphate | cytoplasm | - | WP_001929058.1 | -
L-Asparagine:hydroxylamine gamma-aspartyltransferase | L-asparagine + proton + Hydroxylamine <-> L-Aspartylhydroxamate + Ammonium | cytoplasm | - | WP_000117403.1 | -
L-Asparagine Amidohydrolase / Cyanoamino Acid Metabolism / Nitrogen Metabolism Ec:3.5.1.1 Ec:3.5.1.38 | L-asparagine + Water -> L-aspartate + Ammonium | cytoplasm | 3.5.1.38 | 1159052.3.680_15.peg | -
L-aspartase | L-aspartate -> Fumarate + Ammonium | cytoplasm | 4.3.1.1 | HMPREF1424_RS08650 or WP_001217501.1 | -
Aspartate Transaminase | 2-Oxoglutarate + L-aspartate <-> L-glutamate + Oxaloacetate | cytoplasm | 2.6.1.1 | 1159052.3.1127.peg | -

Subsystem: Alanine and aspartate metabolism